One subsystem of Lactobacillus rhamnosus strain IBL027 (Tjmoutinho/Lactobacillus), a genome-scale metabolic model of Lacticaseibacillus rhamnosus: 12 reactions and 12 genes.
The model file names no subsystems; reactions are grouped by the subsystem or pathway that their identifiers have in BiGG, VMH, KEGG or MetaCyc, so a group may be only a fragment of its pathway.

reaction | equation | compartment | EC | gene rule | PMID
ATP:alpha-D-glucose-1-phosphate adenylyltransferase | ATP + Glucose-1-phosphate ⇌ PPi + ADPglucose | cytosol | 2.7.7.27 | 47715_._314_._peg_._39 and 47715_._314_._peg_._40 | -
alpha,alpha-Trehalose:orthophosphate beta-D-glucosyltransferase | Phosphate + TRHL ⇌ D-Glucose + beta-D-Glucose 1-phosphate | cytosol | 2.4.1.64 | 47715_._314_._peg_._2788 | -
Maltose:phosphate 1-beta-D-glucosyltransferase | Phosphate + Maltose ⇌ D-Glucose + beta-D-Glucose 1-phosphate | cytosol | 2.4.1.8 | 47715_._314_._peg_._2788 | -
alpha,alpha-Trehalose-6-phosphate phosphoglucohydrolase | H2O + Trehalose 6-phosphate ⇌ D-Glucose + D-glucose-6-phosphate | cytosol | 3.2.1.122, 3.2.1.93 | 47715_._314_._peg_._2735 | -
Maltodextrin glucosidase (maltotriose) | H2O + Amylotriose ⇌ D-Glucose + Maltose | cytosol | 2.4.1.8, 3.2.1.20 | 47715_._314_._peg_._158 or 47715_._314_._peg_._260 | -
alpha,alpha-Trehalose glucohydrolase | H2O + TRHL ⇌ 2 D-Glucose | cytosol | 3.2.1.28 | 47715_._314_._peg_._2305 | -
maltose glucohydrolase | H2O + Maltose → 2 D-Glucose | cytosol | 3.2.1.20 | 47715_._314_._peg_._158 or 47715_._314_._peg_._260 | -
beta-D-Glucose 1-phosphate 1,6-phosphomutase | beta-D-Glucose 1-phosphate ⇌ beta-D-Glucose 6-phosphate | cytosol | 5.4.2.6 | 47715_._314_._peg_._2787 or 47715_._314_._peg_._2787 | -
cellobiose glucohydrolase | H2O + CELB → 2 beta-D-Glucose | cytosol | 3.2.1.21 | 47715_._314_._peg_._340 | -
3-phospho-D-glyceroyl-phosphate:alpha-D-glucose-1-phosphate 6-phosphotransferase | H+ + Glucose-1-phosphate + 1,3-Bisphospho-D-glycerate ⇌ 3-Phosphoglycerate + alpha-D-glucose-1,6-biphosphate | cytosol | 2.7.1.106 | 47715_._314_._peg_._840 | -
Maltose-6'-phosphate 6-phosphoglucohydrolase | H2O + maltose-6-phosphate → D-Glucose + D-glucose-6-phosphate | cytosol | 3.2.1.122 | 47715_._314_._peg_._2240 or 47715_._314_._peg_._245 | -
cellobiose glucohydrolase | H2O + CELB → 2 D-Glucose | cytosol | 3.2.1.21, 3.2.1.74 | 47715_._314_._peg_._340 | -

Genes: 47715_._314_._peg_._158, 47715_._314_._peg_._260, 47715_._314_._peg_._39, 47715_._314_._peg_._40, 47715_._314_._peg_._2788, 47715_._314_._peg_._340, 47715_._314_._peg_._840, 47715_._314_._peg_._2787, 47715_._314_._peg_._2735, 47715_._314_._peg_._2240, 47715_._314_._peg_._245, 47715_._314_._peg_._2305

Subsystem: Starch and sucrose metabolism